Purine metabolism in Collinsella aerofaciens
Subsystem of Collinsella_aerofaciens (ChildrenGutMicrobialGEMs), a genome-scale metabolic model of Collinsella aerofaciens. It holds 49 reactions.

- ATP + trdrd -> trdox + H2O + dATP in the cyrosol. Ribonucleotide reductase: ATP (EC 1.17.4.2), no gene assigned.
- ATP + dADP <-> ADP + dATP in the cyrosol. ATP:nucleoside-diphosphate phosphatransferase (EC 2.7.4.6), no gene assigned.
- ATP + GTP <-> AMP + Guanosine 5'-triphosphate,3'-diphosphate in the cyrosol. ATP:GTP 3'-pyrophosphotransferase (EC 2.7.6.5), no gene assigned.
- ATP + dAMP <-> ADP + dADP in the cyrosol. ATP:AMP phosphotransferase (EC 2.7.4.11), no gene assigned.
- H2O + dAMP -> H+ + Phosphate + Deoxyadenosine in the cyrosol. 2'-Deoxyadenosine 5'-monophosphate phosphohydrolase (EC 3.1.3.5), no gene assigned.
- ATP + 5'-Phosphoribosyl-4-carboxy-5-aminoimidazole + L-Aspartate -> 2 H+ + ADP + Phosphate + SAICAR in the cyrosol. 1-(5-Phosphoribosyl)-5-amino-4-carboxyimidazole:L-aspartate ligase (EC 6.3.2.6), no gene assigned.
- SAICAR <-> Fumarate + AICAR in the cyrosol. 1-(5'-Phosphoribosyl)-5-amino-4-(N-succinocarboxamide)-imidazole (EC 4.3.2.2), no gene assigned.
- Adenylosuccinate <-> Fumarate + AMP in the cyrosol. N6-(1,2-Dicarboxyethyl)AMP AMP-lyase (EC 4.3.2.2), no gene assigned.
- 10-Formyltetrahydrofolate + AICAR <-> Tetrahydrofolate + FAICAR in the cyrosol. 10-Formyltetrahydrofolate:5'-phosphoribosyl-5-amino-4- (EC 2.1.2.3), no gene assigned.
- 10-Formyltetrahydrofolate + GAR <-> H+ + Tetrahydrofolate + N-Formyl-GAR in the cyrosol. 10-Formyltetrahydrofolate:5'-phosphoribosylglycinamide (EC 2.1.2.2), no gene assigned.
- ATP + H2O + L-Glutamine + N-Formyl-GAR -> H+ + ADP + Phosphate + 5'-Phosphoribosylformylglycinamidine + L-Glutamate in the cyrosol. 5'-Phosphoribosylformylglycinamide:L-glutamine amido-ligase (EC 6.3.5.3), no gene assigned.
- ATP + 5'-Phosphoribosylformylglycinamidine <-> H+ + ADP + Phosphate + AIR in the cyrosol. 2-(Formamido)-N1-(5-phosphoribosyl)acetamidine cyclo-ligase (EC 6.3.3.1), no gene assigned.
- H+ + 5'-Phosphoribosyl-4-carboxy-5-aminoimidazole <-> CO2 + AIR in the cyrosol. 1-(5-Phospho-D-ribosyl)-5-amino-4-imidazolecarboxylate carboxy-lyase (EC 4.1.1.21), no gene assigned.
- H2O + IMP <-> FAICAR in the cyrosol. IMP 1,2-hydrolase (decyclizing) (EC 2.1.2.3), no gene assigned.
- ATP + IDP <-> ADP + ITP in the cyrosol. ATP:nucleoside-diphosphate phosphatransferase (EC 2.7.4.6), no gene assigned.
- trdrd + GTP -> trdox + H2O + dGTP in the cyrosol. Ribonucleotide reductase: GTP (EC 1.17.4.2), no gene assigned.
- ATP + dGDP <-> ADP + dGTP in the cyrosol. ATP:nucleoside-diphosphate phosphatransferase (EC 2.7.4.6), no gene assigned.
- H2O + L-Glutamine + PRPP -> PPi + L-Glutamate + 5-Phosphoribosylamine in the cyrosol. 5-Phosphoribosylamine:pyrophosphate phosphoribosyltransferase (EC 2.4.2.14), no gene assigned.
- Glycine + ATP + 5-Phosphoribosylamine -> H+ + ADP + Phosphate + GAR in the cyrosol. 5-Phospho-D-ribosylamine:glycine ligase (ADP-forming) (EC 6.3.4.13), no gene assigned.
- ATP + AMP <-> 2 ADP in the cyrosol. ATP:AMP phosphotransferase (EC 2.7.4.3), no gene assigned.
- H2O + dGMP -> H+ + Phosphate + Deoxyguanosine in the cyrosol. 2'-Deoxyguanosine 5'-monophosphate phosphohydrolase (EC 3.1.3.5), no gene assigned.
- ATP + dGMP <-> ADP + dGDP in the cyrosol. ATP:(d)GMP phosphotransferase (EC 2.7.4.12), no gene assigned.
- H2O + AMP -> H+ + Phosphate + Adenosine in the cyrosol. Adenosine 5'-monophosphate phosphohydrolase (EC 3.1.3.5), no gene assigned.
- H2O + Adenosine <-> Adenine + D-Ribose in the cyrosol. Adenosine ribohydrolase (EC 3.2.2.1), no gene assigned.
- H2O + Inosine <-> D-Ribose + HYXN in the cyrosol. Inosine ribohydrolase (EC 3.2.2.1), no gene assigned.
- H2O + Guanosine <-> Guanine + D-Ribose in the cyrosol. Guanosine ribohydrolase (EC 3.2.2.1), no gene assigned.
- H2O + Xanthosine <-> XAN + D-Ribose in the cyrosol. Xanthosine ribohydrolase (EC 3.2.2.1), no gene assigned.
- H2O + NAD + XAN <-> H+ + NADH + Urate in the cyrosol. xanthine:NAD+ oxidoreductase (EC 1.1.1.204), no gene assigned.
- H2O + NAD + HYXN <-> H+ + NADH + XAN in the cyrosol. Xanthine:NAD+ oxidoreductase (EC 1.1.1.204), no gene assigned.
- PRPP + XAN -> PPi + XMP in the cyrosol. XMP:pyrophosphate phosphoribosyltransferase (EC 2.4.2.22), no gene assigned.
- ATP + H2O + L-Glutamine + XMP -> PPi + H+ + L-Glutamate + AMP + GMP in the cyrosol. Xanthosine-5'-phosphate:L-glutamine amido-ligase (AMP-forming) (EC 6.3.5.2), no gene assigned.
- ATP + GMP <-> ADP + GDP in the cyrosol. ATP:(d)GMP phosphotransferase (EC 2.7.4.8), no gene assigned.
- H2O + GMP -> H+ + Phosphate + Guanosine in the cyrosol. Guanosine 5'-monophosphate phosphohydrolase (EC 3.1.3.5), no gene assigned.
- H2O + NAD + IMP <-> H+ + NADH + XMP in the cyrosol. IMP:NAD+ oxidoreductase (EC 1.1.1.205), no gene assigned.
- H2O + XMP <-> H+ + Phosphate + Xanthosine in the cyrosol. Xanthosine 5'-phosphate phosphohydrolase (EC 3.1.3.5), no gene assigned.
- Guanine + PRPP -> PPi + GMP in the cyrosol. GMP:pyrophosphate phosphoribosyltransferase (EC 2.4.2.22), no gene assigned.
- PRPP + HYXN -> PPi + IMP in the cyrosol. IMP:pyrophosphate phosphoribosyltransferase (EC 2.4.2.8), no gene assigned.
- L-Aspartate + GTP + IMP -> 2 H+ + Phosphate + GDP + Adenylosuccinate in the cyrosol. IMP:L-aspartate ligase (GDP-forming) (EC 6.3.4.4), no gene assigned.
- H2O + IMP -> H+ + Phosphate + Inosine in the cyrosol. Inosine 5'-monophosphate phosphohydrolase (EC 3.1.3.5), no gene assigned.
- H+ + H2O + Adenine -> NH3 + HYXN in the cyrosol. Adenine aminohydrolase (EC 3.5.4.2), no gene assigned.
- Adenine + PRPP -> PPi + AMP in the cyrosol. AMP:pyrophosphate phosphoribosyltransferase (EC 2.4.2.7), no gene assigned.
- ATP + GDP <-> ADP + GTP in the cyrosol. ATP:nucleoside-diphosphate phosphatransferase (EC 2.7.4.6), no gene assigned.
- ATP + CO2 + NH3 <-> H+ + ADP + Carbamoylphosphate in the cyrosol. ATP:carbamate phosphotransferase (EC 2.7.2.2), no gene assigned.
- ATP + H2O -> H+ + ADP + Phosphate in the cyrosol. ATP phosphohydrolase (protein-secreting) (EC 3.6.1.-), encoded by unknown gene.
- H+ + 5-Hydroxy-2-oxo-4-ureido-2,5-dihydro-1H-imidazole-5-carboxylate -> CO2 + (R)-Allantoin in the cyrosol. rxn04457, encoded by unknown gene.
- H+ + 5-Hydroxy-2-oxo-4-ureido-2,5-dihydro-1H-imidazole-5-carboxylate -> CO2 + Allantoin in the cyrosol. rxn04456 (EC 4.1.1.-), encoded by unknown gene.
- H2O2 + 5-Hydroxyisourate -> H2O + O2 + Urate in the cyrosol. Urate:oxygen oxidoreductase (EC 1.7.3.3), encoded by unknown gene.
- Glyoxalate + Urea -> Ureidoglycolate in the cyrosol. (-)-Ureidoglycolate urea-lyase (EC 4.3.2.3), encoded by unknown gene.
- Urea + Ureidoglycolate -> H2O + Allantoate in the cyrosol. Allantoate amidinohydrolase (EC 3.5.3.4), encoded by unknown gene.